Reactions with no subsystem in Saccharomyces cerevisiae S288C (part 60 of 128)
Subsystem of modelSCE_Inulinase (edkerk/pcSecYeastSpecies), a genome-scale metabolic model of Saccharomyces cerevisiae S288C. It holds 21267 reactions and 874 genes.

- 197 H2O + 197 ATP + YLR167W_subunit → 197 H+ + 197 phosphate + 7 L-glutamate + 2 L-methionine + 6 L-alanine + 6 L-glutamine + 197 ADP + 8 L-aspartate + 11 L-glycine + 8 L-arginine + 5 L-asparagine + 8 L-serine + 4 L-cysteine + 5 L-histidine + 8 L-isoleucine + 4 L-proline + 11 L-threonine + 6 L-tyrosine + 14 L-leucine + 25 L-lysine + 3 L-phenylalanine + 12 L-valine in the cytoplasm. r_YLR167W_subunit_degradation, no gene assigned.
- 627 H2O + 627 ATP + YLR175W_subunit → 627 H+ + 627 phosphate + 48 L-glutamate + 11 L-methionine + 27 L-alanine + 13 L-glutamine + 627 ADP + 31 L-aspartate + 29 L-glycine + 27 L-arginine + 14 L-asparagine + 36 L-serine + 9 L-cysteine + 8 L-histidine + 23 L-isoleucine + 17 L-proline + 22 L-threonine + 6 L-tryptophan + 14 L-tyrosine + 44 L-leucine + 65 L-lysine + 5 L-phenylalanine + 35 L-valine in the cytoplasm. r_YLR175W_subunit_degradation, no gene assigned.
- 327 H2O + 327 ATP + YLR186W_subunit → 327 H+ + 327 phosphate + 11 L-glutamate + 7 L-methionine + 16 L-alanine + 8 L-glutamine + 327 ADP + 20 L-aspartate + 14 L-glycine + 13 L-arginine + 9 L-asparagine + 19 L-serine + 6 L-cysteine + 6 L-histidine + 17 L-isoleucine + 13 L-proline + 11 L-threonine + L-tryptophan + 5 L-tyrosine + 28 L-leucine + 22 L-lysine + 6 L-phenylalanine + 21 L-valine in the cytoplasm. r_YLR186W_subunit_degradation, no gene assigned.
- 655 H2O + 655 ATP + YLR197W_subunit → 655 H+ + 655 phosphate + 46 L-glutamate + 8 L-methionine + 44 L-alanine + 19 L-glutamine + 655 ADP + 33 L-aspartate + 25 L-glycine + 18 L-arginine + 25 L-asparagine + 37 L-serine + 4 L-cysteine + 8 L-histidine + 29 L-isoleucine + 13 L-proline + 14 L-threonine + 2 L-tryptophan + 15 L-tyrosine + 53 L-leucine + 71 L-lysine + 18 L-phenylalanine + 23 L-valine in the cytoplasm. r_YLR197W_subunit_degradation, no gene assigned.
- 286 H2O + 286 ATP + YLR221C_subunit → 286 H+ + 286 phosphate + 29 L-glutamate + 5 L-methionine + 13 L-alanine + 4 L-glutamine + 286 ADP + 19 L-aspartate + 11 L-glycine + 9 L-arginine + 17 L-asparagine + 24 L-serine + 2 L-histidine + 16 L-isoleucine + 5 L-proline + 6 L-threonine + 3 L-tyrosine + 18 L-leucine + 25 L-lysine + 6 L-phenylalanine + 9 L-valine in the cytoplasm. r_YLR221C_subunit_degradation, no gene assigned.
- 1062 H2O + 1062 ATP + YLR222C_subunit → 1062 H+ + 1062 phosphate + 49 L-glutamate + 18 L-methionine + 49 L-alanine + 31 L-glutamine + 1062 ADP + 60 L-aspartate + 49 L-glycine + 24 L-arginine + 44 L-asparagine + 66 L-serine + 13 L-cysteine + 19 L-histidine + 72 L-isoleucine + 24 L-proline + 51 L-threonine + 14 L-tryptophan + 21 L-tyrosine + 90 L-leucine + 58 L-lysine + 21 L-phenylalanine + 45 L-valine in the cytoplasm. r_YLR222C_subunit_degradation, no gene assigned.
- 772 H2O + 772 ATP + YLR276C_subunit → 772 H+ + 772 phosphate + 45 L-glutamate + 8 L-methionine + 27 L-alanine + 32 L-glutamine + 772 ADP + 34 L-aspartate + 29 L-glycine + 26 L-arginine + 31 L-asparagine + 33 L-serine + 5 L-cysteine + 13 L-histidine + 38 L-isoleucine + 22 L-proline + 28 L-threonine + 20 L-tyrosine + 69 L-leucine + 70 L-lysine + 25 L-phenylalanine + 40 L-valine in the cytoplasm. r_YLR276C_subunit_degradation, no gene assigned.
- 1168 H2O + 1168 ATP + YLR336C_subunit → 1168 H+ + 1168 phosphate + 75 L-glutamate + 20 L-methionine + 50 L-alanine + 24 L-glutamine + 1168 ADP + 77 L-aspartate + 42 L-glycine + 49 L-arginine + 58 L-asparagine + 95 L-serine + 5 L-cysteine + 12 L-histidine + 66 L-isoleucine + 19 L-proline + 27 L-threonine + 9 L-tryptophan + 27 L-tyrosine + 90 L-leucine + 90 L-lysine + 37 L-phenylalanine + 28 L-valine in the cytoplasm. r_YLR336C_subunit_degradation, no gene assigned.
- 1220 H2O + 1220 ATP + YLR409C_subunit → 1220 H+ + 1220 phosphate + 51 L-glutamate + 18 L-methionine + 53 L-alanine + 31 L-glutamine + 1220 ADP + 61 L-aspartate + 67 L-glycine + 50 L-arginine + 43 L-asparagine + 90 L-serine + 8 L-cysteine + 24 L-histidine + 64 L-isoleucine + 28 L-proline + 63 L-threonine + 10 L-tryptophan + 23 L-tyrosine + 82 L-leucine + 63 L-lysine + 50 L-phenylalanine + 61 L-valine in the cytoplasm. r_YLR409C_subunit_degradation, no gene assigned.
- 2900 H2O + 2900 ATP + YLR430W_subunit → 2900 H+ + 2900 phosphate + 138 L-glutamate + 43 L-methionine + 134 L-alanine + 84 L-glutamine + 2900 ADP + 133 L-aspartate + 87 L-glycine + 110 L-arginine + 145 L-asparagine + 210 L-serine + 31 L-cysteine + 42 L-histidine + 146 L-isoleucine + 108 L-proline + 110 L-threonine + 19 L-tryptophan + 63 L-tyrosine + 211 L-leucine + 188 L-lysine + 102 L-phenylalanine + 128 L-valine in the cytoplasm. r_YLR430W_subunit_degradation, no gene assigned.
- 509 H2O + 509 ATP + YLR449W_subunit → 509 H+ + 509 phosphate + 54 L-glutamate + 7 L-methionine + 19 L-alanine + 10 L-glutamine + 509 ADP + 40 L-aspartate + 26 L-glycine + 12 L-arginine + 15 L-asparagine + 30 L-serine + L-cysteine + 3 L-histidine + 19 L-isoleucine + 22 L-proline + 18 L-threonine + L-tryptophan + 12 L-tyrosine + 24 L-leucine + 47 L-lysine + 9 L-phenylalanine + 24 L-valine in the cytoplasm. r_YLR449W_subunit_degradation, no gene assigned.
- 534 H2O + 534 ATP + YML074C_subunit → 534 H+ + 534 phosphate + 73 L-glutamate + 9 L-methionine + 18 L-alanine + 12 L-glutamine + 534 ADP + 45 L-aspartate + 28 L-glycine + 12 L-arginine + 10 L-asparagine + 22 L-serine + 3 L-histidine + 24 L-isoleucine + 24 L-proline + 17 L-threonine + L-tryptophan + 10 L-tyrosine + 22 L-leucine + 48 L-lysine + 11 L-phenylalanine + 23 L-valine in the cytoplasm. r_YML074C_subunit_degradation, no gene assigned.
- 1168 H2O + 1168 ATP + YML093W_subunit → 1168 H+ + 1168 phosphate + 113 L-glutamate + 27 L-methionine + 53 L-alanine + 40 L-glutamine + 1168 ADP + 89 L-aspartate + 38 L-glycine + 56 L-arginine + 63 L-asparagine + 74 L-serine + 11 L-histidine + 38 L-isoleucine + 25 L-proline + 39 L-threonine + 7 L-tryptophan + 12 L-tyrosine + 59 L-leucine + 99 L-lysine + 18 L-phenylalanine + 39 L-valine in the cytoplasm. r_YML093W_subunit_degradation, no gene assigned.
- 1049 H2O + 1049 ATP + YMR049C_subunit → 1049 H+ + 1049 phosphate + 74 L-glutamate + 14 L-methionine + 43 L-alanine + 19 L-glutamine + 1049 ADP + 72 L-aspartate + 41 L-glycine + 38 L-arginine + 41 L-asparagine + 64 L-serine + 5 L-cysteine + 19 L-histidine + 53 L-isoleucine + 48 L-proline + 40 L-threonine + 14 L-tryptophan + 27 L-tyrosine + 67 L-leucine + 69 L-lysine + 19 L-phenylalanine + 41 L-valine in the cytoplasm. r_YMR049C_subunit_degradation, no gene assigned.
- 666 H2O + 666 ATP + YMR093W_subunit → 666 H+ + 666 phosphate + 24 L-glutamate + 9 L-methionine + 35 L-alanine + 24 L-glutamine + 666 ADP + 27 L-aspartate + 24 L-glycine + 33 L-arginine + 27 L-asparagine + 52 L-serine + 5 L-cysteine + 15 L-histidine + 24 L-isoleucine + 22 L-proline + 35 L-threonine + 7 L-tryptophan + 15 L-tyrosine + 47 L-leucine + 31 L-lysine + 20 L-phenylalanine + 38 L-valine in the cytoplasm. r_YMR093W_subunit_degradation, no gene assigned.
- 1647 H2O + 1647 ATP + YMR128W_subunit → 1647 H+ + 1647 phosphate + 128 L-glutamate + 34 L-methionine + 58 L-alanine + 47 L-glutamine + 1647 ADP + 81 L-aspartate + 69 L-glycine + 69 L-arginine + 60 L-asparagine + 87 L-serine + 10 L-cysteine + 25 L-histidine + 81 L-isoleucine + 64 L-proline + 66 L-threonine + 6 L-tryptophan + 35 L-tyrosine + 98 L-leucine + 123 L-lysine + 56 L-phenylalanine + 71 L-valine in the cytoplasm. r_YMR128W_subunit_degradation, no gene assigned.
- 2247 H2O + 2247 ATP + YMR229C_subunit → 2247 H+ + 2247 phosphate + 144 L-glutamate + 13 L-methionine + 97 L-alanine + 43 L-glutamine + 2247 ADP + 128 L-aspartate + 88 L-glycine + 66 L-arginine + 83 L-asparagine + 162 L-serine + 12 L-cysteine + 31 L-histidine + 131 L-isoleucine + 50 L-proline + 98 L-threonine + 11 L-tryptophan + 34 L-tyrosine + 159 L-leucine + 181 L-lysine + 69 L-phenylalanine + 130 L-valine in the cytoplasm. r_YMR229C_subunit_degradation, no gene assigned.
- 656 H2O + 656 ATP + YMR290C_subunit → 656 H+ + 656 phosphate + 33 L-glutamate + 10 L-methionine + 34 L-alanine + 22 L-glutamine + 656 ADP + 24 L-aspartate + 31 L-glycine + 28 L-arginine + 23 L-asparagine + 29 L-serine + 5 L-cysteine + 8 L-histidine + 34 L-isoleucine + 26 L-proline + 35 L-threonine + L-tryptophan + 14 L-tyrosine + 53 L-leucine + 45 L-lysine + 24 L-phenylalanine + 27 L-valine in the cytoplasm. r_YMR290C_subunit_degradation, no gene assigned.
- 418 H2O + 418 ATP + YNL002C_subunit → 418 H+ + 418 phosphate + 34 L-glutamate + 3 L-methionine + 21 L-alanine + 10 L-glutamine + 418 ADP + 13 L-aspartate + 14 L-glycine + 25 L-arginine + 21 L-asparagine + 22 L-serine + 2 L-cysteine + 4 L-histidine + 29 L-isoleucine + 10 L-proline + 16 L-threonine + 4 L-tyrosine + 30 L-leucine + 33 L-lysine + 11 L-phenylalanine + 21 L-valine in the cytoplasm. r_YNL002C_subunit_degradation, no gene assigned.
- 803 H2O + 803 ATP + YNL061W_subunit → 803 H+ + 803 phosphate + 73 L-glutamate + 12 L-methionine + 52 L-alanine + 19 L-glutamine + 803 ADP + 49 L-aspartate + 31 L-glycine + 33 L-arginine + 28 L-asparagine + 35 L-serine + 7 L-cysteine + 10 L-histidine + 31 L-isoleucine + 27 L-proline + 31 L-threonine + L-tryptophan + 16 L-tyrosine + 48 L-leucine + 57 L-lysine + 26 L-phenylalanine + 33 L-valine in the cytoplasm. r_YNL061W_subunit_degradation, no gene assigned.
- 377 H2O + 377 ATP + YNL075W_subunit → 377 H+ + 377 phosphate + 21 L-glutamate + 6 L-methionine + 19 L-alanine + 17 L-glutamine + 377 ADP + 19 L-aspartate + 13 L-glycine + 27 L-arginine + 13 L-asparagine + 15 L-serine + 2 L-cysteine + 9 L-histidine + 15 L-isoleucine + 12 L-proline + 15 L-threonine + L-tryptophan + 7 L-tyrosine + 29 L-leucine + 18 L-lysine + 13 L-phenylalanine + 20 L-valine in the cytoplasm. r_YNL075W_subunit_degradation, no gene assigned.
- 721 H2O + 721 ATP + YNL182C_subunit → 721 H+ + 721 phosphate + 34 L-glutamate + 8 L-methionine + 25 L-alanine + 31 L-glutamine + 721 ADP + 31 L-aspartate + 33 L-glycine + 15 L-arginine + 42 L-asparagine + 48 L-serine + 10 L-cysteine + 12 L-histidine + 41 L-isoleucine + 17 L-proline + 36 L-threonine + 3 L-tryptophan + 18 L-tyrosine + 62 L-leucine + 37 L-lysine + 17 L-phenylalanine + 36 L-valine in the cytoplasm. r_YNL182C_subunit_degradation, no gene assigned.
- 767 H2O + 767 ATP + YNL227C_subunit → 767 H+ + 767 phosphate + 64 L-glutamate + 8 L-methionine + 33 L-alanine + 19 L-glutamine + 767 ADP + 51 L-aspartate + 18 L-glycine + 24 L-arginine + 40 L-asparagine + 42 L-serine + 6 L-cysteine + 10 L-histidine + 24 L-isoleucine + 11 L-proline + 33 L-threonine + 6 L-tryptophan + 24 L-tyrosine + 45 L-leucine + 83 L-lysine + 23 L-phenylalanine + 27 L-valine in the cytoplasm. r_YNL227C_subunit_degradation, no gene assigned.
- 817 H2O + 817 ATP + YNR038W_subunit → 817 H+ + 817 phosphate + 41 L-glutamate + 10 L-methionine + 33 L-alanine + 29 L-glutamine + 817 ADP + 34 L-aspartate + 22 L-glycine + 22 L-arginine + 49 L-asparagine + 68 L-serine + 5 L-cysteine + 11 L-histidine + 49 L-isoleucine + 27 L-proline + 43 L-threonine + 2 L-tryptophan + 16 L-tyrosine + 75 L-leucine + 45 L-lysine + 22 L-phenylalanine + 27 L-valine in the cytoplasm. r_YNR038W_subunit_degradation, no gene assigned.
- 631 H2O + 631 ATP + YNR053C_subunit → 631 H+ + 631 phosphate + 38 L-glutamate + 7 L-methionine + 27 L-alanine + 20 L-glutamine + 631 ADP + 28 L-aspartate + 31 L-glycine + 34 L-arginine + 18 L-asparagine + 31 L-serine + 5 L-cysteine + 10 L-histidine + 30 L-isoleucine + 23 L-proline + 26 L-threonine + 8 L-tryptophan + 12 L-tyrosine + 40 L-leucine + 53 L-lysine + 16 L-phenylalanine + 30 L-valine in the cytoplasm. r_YNR053C_subunit_degradation, no gene assigned.
- 410 H2O + 410 ATP + YNR054C_subunit → 410 H+ + 410 phosphate + 37 L-glutamate + 6 L-methionine + 16 L-alanine + 18 L-glutamine + 410 ADP + 23 L-aspartate + 16 L-glycine + 17 L-arginine + 18 L-asparagine + 26 L-serine + L-cysteine + 5 L-histidine + 18 L-isoleucine + 7 L-proline + 12 L-threonine + 2 L-tryptophan + 6 L-tyrosine + 20 L-leucine + 44 L-lysine + 11 L-phenylalanine + 14 L-valine in the cytoplasm. r_YNR054C_subunit_degradation, no gene assigned.
- 477 H2O + 477 ATP + YOL010W_subunit → 477 H+ + 477 phosphate + 24 L-glutamate + 9 L-methionine + 22 L-alanine + 9 L-glutamine + 477 ADP + 15 L-aspartate + 33 L-glycine + 16 L-arginine + 13 L-asparagine + 31 L-serine + 4 L-cysteine + 5 L-histidine + 40 L-isoleucine + 18 L-proline + 19 L-threonine + 4 L-tryptophan + 9 L-tyrosine + 29 L-leucine + 29 L-lysine + 13 L-phenylalanine + 26 L-valine in the cytoplasm. r_YOL010W_subunit_degradation, no gene assigned.
- 596 H2O + 596 ATP + YOL041C_subunit → 596 H+ + 596 phosphate + 47 L-glutamate + 5 L-methionine + 35 L-alanine + 13 L-glutamine + 596 ADP + 29 L-aspartate + 20 L-glycine + 27 L-arginine + 21 L-asparagine + 38 L-serine + 4 L-cysteine + 7 L-histidine + 24 L-isoleucine + 13 L-proline + 27 L-threonine + L-tryptophan + 7 L-tyrosine + 28 L-leucine + 70 L-lysine + 18 L-phenylalanine + 26 L-valine in the cytoplasm. r_YOL041C_subunit_degradation, no gene assigned.
- 378 H2O + 378 ATP + YOL077C_subunit → 378 H+ + 378 phosphate + 22 L-glutamate + 6 L-methionine + 15 L-alanine + 14 L-glutamine + 378 ADP + 14 L-aspartate + 13 L-glycine + 16 L-arginine + 19 L-asparagine + 23 L-serine + 2 L-cysteine + 9 L-histidine + 18 L-isoleucine + 14 L-proline + 8 L-threonine + 2 L-tryptophan + 10 L-tyrosine + 28 L-leucine + 29 L-lysine + 13 L-phenylalanine + 17 L-valine in the cytoplasm. r_YOL077C_subunit_degradation, no gene assigned.
- 629 H2O + 629 ATP + YOL144W_subunit → 629 H+ + 629 phosphate + 51 L-glutamate + 11 L-methionine + 18 L-alanine + 19 L-glutamine + 629 ADP + 41 L-aspartate + 20 L-glycine + 26 L-arginine + 43 L-asparagine + 27 L-serine + 4 L-cysteine + 11 L-histidine + 18 L-isoleucine + 14 L-proline + 20 L-threonine + 9 L-tryptophan + 9 L-tyrosine + 36 L-leucine + 55 L-lysine + 27 L-phenylalanine + 26 L-valine in the cytoplasm. r_YOL144W_subunit_degradation, no gene assigned.
- 330 H2O + 330 ATP + YOR004W_subunit → 330 H+ + 330 phosphate + 15 L-glutamate + 5 L-methionine + 14 L-alanine + 12 L-glutamine + 330 ADP + 11 L-aspartate + 10 L-glycine + 19 L-arginine + 17 L-asparagine + 22 L-serine + 5 L-cysteine + 5 L-histidine + 10 L-isoleucine + 13 L-proline + 13 L-threonine + 6 L-tyrosine + 20 L-leucine + 34 L-lysine + 5 L-phenylalanine + 19 L-valine in the cytoplasm. r_YOR004W_subunit_degradation, no gene assigned.
- 1307 H2O + 1307 ATP + YOR048C_subunit → 1307 H+ + 1307 phosphate + 77 L-glutamate + 27 L-methionine + 58 L-alanine + 40 L-glutamine + 1307 ADP + 60 L-aspartate + 51 L-glycine + 60 L-arginine + 83 L-asparagine + 63 L-serine + 10 L-cysteine + 21 L-histidine + 55 L-isoleucine + 55 L-proline + 39 L-threonine + 14 L-tryptophan + 42 L-tyrosine + 83 L-leucine + 70 L-lysine + 44 L-phenylalanine + 55 L-valine in the cytoplasm. r_YOR048C_subunit_degradation, no gene assigned.
- 278 H2O + 278 ATP + YOR078W_subunit → 278 H+ + 278 phosphate + 24 L-glutamate + 2 L-methionine + 12 L-alanine + 13 L-glutamine + 278 ADP + 20 L-aspartate + 6 L-glycine + 14 L-arginine + 8 L-asparagine + 26 L-serine + 4 L-histidine + 8 L-isoleucine + 4 L-proline + 11 L-threonine + L-tryptophan + 2 L-tyrosine + 17 L-leucine + 28 L-lysine + 3 L-phenylalanine + 12 L-valine in the cytoplasm. r_YOR078W_subunit_degradation, no gene assigned.
- 923 H2O + 923 ATP + YOR206W_subunit → 923 H+ + 923 phosphate + 70 L-glutamate + 17 L-methionine + 39 L-alanine + 32 L-glutamine + 923 ADP + 33 L-aspartate + 24 L-glycine + 32 L-arginine + 38 L-asparagine + 60 L-serine + 5 L-cysteine + 9 L-histidine + 43 L-isoleucine + 23 L-proline + 42 L-threonine + 5 L-tryptophan + 21 L-tyrosine + 72 L-leucine + 77 L-lysine + 32 L-phenylalanine + 37 L-valine in the cytoplasm. r_YOR206W_subunit_degradation, no gene assigned.
- 598 H2O + 598 ATP + YOR272W_subunit → 598 H+ + 598 phosphate + 22 L-glutamate + 6 L-methionine + 21 L-alanine + 17 L-glutamine + 598 ADP + 37 L-aspartate + 26 L-glycine + 23 L-arginine + 23 L-asparagine + 51 L-serine + 4 L-cysteine + 12 L-histidine + 32 L-isoleucine + 15 L-proline + 34 L-threonine + 7 L-tryptophan + 14 L-tyrosine + 41 L-leucine + 33 L-lysine + 10 L-phenylalanine + 33 L-valine in the cytoplasm. r_YOR272W_subunit_degradation, no gene assigned.
- 390 H2O + 390 ATP + YOR287C_subunit → 390 H+ + 390 phosphate + 40 L-glutamate + 9 L-methionine + 6 L-alanine + 14 L-glutamine + 390 ADP + 27 L-aspartate + 8 L-glycine + 24 L-arginine + 14 L-asparagine + 24 L-serine + 7 L-histidine + 12 L-isoleucine + 8 L-proline + 9 L-threonine + L-tryptophan + 8 L-tyrosine + 21 L-leucine + 46 L-lysine + 13 L-phenylalanine + 10 L-valine in the cytoplasm. r_YOR287C_subunit_degradation, no gene assigned.
- 263 H2O + 263 ATP + YOR294W_subunit → 263 H+ + 263 phosphate + 14 L-glutamate + 7 L-methionine + 13 L-alanine + 7 L-glutamine + 263 ADP + 16 L-aspartate + 11 L-glycine + 11 L-arginine + 13 L-asparagine + 10 L-serine + 6 L-isoleucine + 12 L-proline + 12 L-threonine + 4 L-tryptophan + 4 L-tyrosine + 22 L-leucine + 27 L-lysine + 2 L-phenylalanine + 13 L-valine in the cytoplasm. r_YOR294W_subunit_degradation, no gene assigned.
- 664 H2O + 664 ATP + YOR310C_subunit → 664 H+ + 664 phosphate + 52 L-glutamate + 10 L-methionine + 58 L-alanine + 10 L-glutamine + 664 ADP + 37 L-aspartate + 20 L-glycine + 21 L-arginine + 16 L-asparagine + 44 L-serine + L-cysteine + 6 L-histidine + 30 L-isoleucine + 8 L-proline + 22 L-threonine + 2 L-tryptophan + 14 L-tyrosine + 53 L-leucine + 77 L-lysine + 8 L-phenylalanine + 23 L-valine in the cytoplasm. r_YOR310C_subunit_degradation, no gene assigned.
- 890 H2O + 890 ATP + YPL043W_subunit → 890 H+ + 890 phosphate + 65 L-glutamate + 17 L-methionine + 50 L-alanine + 16 L-glutamine + 890 ADP + 57 L-aspartate + 38 L-glycine + 50 L-arginine + 39 L-asparagine + 38 L-serine + 6 L-cysteine + 9 L-histidine + 28 L-isoleucine + 24 L-proline + 33 L-threonine + 3 L-tryptophan + 12 L-tyrosine + 41 L-leucine + 88 L-lysine + 24 L-phenylalanine + 48 L-valine in the cytoplasm. r_YPL043W_subunit_degradation, no gene assigned.
- 841 H2O + 841 ATP + YPL093W_subunit → 841 H+ + 841 phosphate + 51 L-glutamate + 20 L-methionine + 44 L-alanine + 25 L-glutamine + 841 ADP + 47 L-aspartate + 30 L-glycine + 50 L-arginine + 34 L-asparagine + 37 L-serine + 7 L-cysteine + 13 L-histidine + 38 L-isoleucine + 24 L-proline + 26 L-threonine + 3 L-tryptophan + 19 L-tyrosine + 57 L-leucine + 58 L-lysine + 25 L-phenylalanine + 40 L-valine in the cytoplasm. r_YPL093W_subunit_degradation, no gene assigned.
- 1164 H2O + 1164 ATP + YPL126W_subunit → 1164 H+ + 1164 phosphate + 38 L-glutamate + 15 L-methionine + 27 L-alanine + 45 L-glutamine + 1164 ADP + 58 L-aspartate + 43 L-glycine + 21 L-arginine + 85 L-asparagine + 94 L-serine + 6 L-cysteine + 24 L-histidine + 70 L-isoleucine + 23 L-proline + 59 L-threonine + 12 L-tryptophan + 24 L-tyrosine + 95 L-leucine + 60 L-lysine + 45 L-phenylalanine + 53 L-valine in the cytoplasm. r_YPL126W_subunit_degradation, no gene assigned.
- 591 H2O + 591 ATP + YPL146C_subunit → 591 H+ + 591 phosphate + 58 L-glutamate + 5 L-methionine + 18 L-alanine + 15 L-glutamine + 591 ADP + 24 L-aspartate + 17 L-glycine + 20 L-arginine + 27 L-asparagine + 40 L-serine + L-cysteine + 12 L-histidine + 27 L-isoleucine + 12 L-proline + 22 L-threonine + 5 L-tryptophan + 9 L-tyrosine + 37 L-leucine + 80 L-lysine + 4 L-phenylalanine + 23 L-valine in the cytoplasm. r_YPL146C_subunit_degradation, no gene assigned.
- 1153 H2O + 1153 ATP + YPR112C_subunit → 1153 H+ + 1153 phosphate + 93 L-glutamate + 18 L-methionine + 61 L-alanine + 37 L-glutamine + 1153 ADP + 64 L-aspartate + 45 L-glycine + 54 L-arginine + 52 L-asparagine + 61 L-serine + L-cysteine + 15 L-histidine + 38 L-isoleucine + 26 L-proline + 41 L-threonine + 3 L-tryptophan + 14 L-tyrosine + 72 L-leucine + 95 L-lysine + 45 L-phenylalanine + 53 L-valine in the cytoplasm. r_YPR112C_subunit_degradation, no gene assigned.
- 744 H2O + 744 ATP + YPR137W_subunit → 744 H+ + 744 phosphate + 54 L-glutamate + 6 L-methionine + 32 L-alanine + 18 L-glutamine + 744 ADP + 42 L-aspartate + 38 L-glycine + 34 L-arginine + 27 L-asparagine + 47 L-serine + 6 L-cysteine + 8 L-histidine + 35 L-isoleucine + 19 L-proline + 29 L-threonine + 8 L-tryptophan + 18 L-tyrosine + 47 L-leucine + 51 L-lysine + 24 L-phenylalanine + 31 L-valine in the cytoplasm. r_YPR137W_subunit_degradation, no gene assigned.
- 325 H2O + 325 ATP + YPR143W_subunit → 325 H+ + 325 phosphate + 36 L-glutamate + 4 L-methionine + 21 L-alanine + 6 L-glutamine + 325 ADP + 22 L-aspartate + 10 L-glycine + 12 L-arginine + 14 L-asparagine + 23 L-serine + 3 L-histidine + 13 L-isoleucine + 4 L-proline + 9 L-threonine + 2 L-tyrosine + 17 L-leucine + 41 L-lysine + 5 L-phenylalanine + 9 L-valine in the cytoplasm. r_YPR143W_subunit_degradation, no gene assigned.
- 717 H2O + 717 ATP + YPR144C_subunit → 717 H+ + 717 phosphate + 39 L-glutamate + 13 L-methionine + 33 L-alanine + 19 L-glutamine + 717 ADP + 29 L-aspartate + 13 L-glycine + 15 L-arginine + 36 L-asparagine + 46 L-serine + 3 L-cysteine + 15 L-histidine + 34 L-isoleucine + 27 L-proline + 24 L-threonine + 7 L-tryptophan + 20 L-tyrosine + 75 L-leucine + 41 L-lysine + 37 L-phenylalanine + 27 L-valine in the cytoplasm. r_YPR144C_subunit_degradation, no gene assigned.
- dummyER → dummyER_Kar2ATPcplx in the endoplasmic reticulum. dummyER_DSB_PDI_BIP_NEFS_complex Formation of folding complex with Kar2ATP and disulfide bond formation, no gene assigned.
- 0.0197254 H2O + dummyER_DSB_GPI_G2 → 0.0197254 oleate + dummyER_DSB_GPI_G3 in the endoplasmic reticulum. dummyER_DSB_GPI_removal of the unsaturated acyl chain at the sn-2 position of diacylglycerol to form lyso-GPI_Per1p, no gene assigned.
- 0.0197254 hexacosanoyl-CoA + dummyER_DSB_GPI_G3 → 0.0197254 H+ + 0.0197254 CoA + dummyER_DSB_GPI_G4 in the endoplasmic reticulum. dummyER_DSB_GPI_C26 saturated acyl chain is transferred to the sn-2 position_Gup1p, no gene assigned.
- dummyER_misfolding → dummyER_subunit in the cytoplasm. dummyER_degradation_misfolding_c, no gene assigned.
- 0.192971 GDP-alpha-D-mannose + dummyER_DSB_GPI_G6_OG_M1_M8 → 0.192971 GDP + dummyER_DSB_GPI_G6_OG_M1_M8_GNG_G1 in the Golgi. dummyER DSB GPI G6 OG M1 M8 GLNG Golgi N linked glycosylation I sec Och1p complex, no gene assigned.
- 1.73674 GDP-alpha-D-mannose + dummyER_DSB_GPI_G6_OG_M1_M8_GNG_G1 → 1.73674 GDP + dummyER_DSB_GPI_G6_OG_M1_M8_GNG_G2 in the Golgi. dummyER DSB GPI G6 OG M1 M8 GLNG Golgi N linked glycosylation II sec MPOLI complex, no gene assigned.
- 5.78914 GDP-alpha-D-mannose + dummyER_DSB_GPI_G6_OG_M1_M8_GNG_G2 → 5.78914 GDP + dummyER_DSB_GPI_G6_OG_M1_M8_GNG_G3 in the Golgi. dummyER DSB GPI G6 OG M1 M8 GLNG Golgi N linked glycosylation III sec MPoLII complex, no gene assigned.
- 0.192971 GDP-alpha-D-mannose + dummyER_DSB_GPI_G6_OG_M1_M8_GNG_G3 → 0.192971 GDP + dummyER_DSB_GPI_G6_OG_M1_M8_GNG_G4 in the Golgi. dummyER DSB GPI G6 OG M1 M8 GLNG Golgi N linked glycosylation II sec Mnn1p Mnn2p Mnn5p complex, no gene assigned.
- 0.269879 GDP-alpha-D-mannose + dummyER_DSB_GPI_G6_OG_M1_M8_GNG_G4 → 0.269879 GDP + dummyER_DSB_GPI_G6_OG_M1_M8_GNG_G4_GOG_G1 in the Golgi. dummyER DSB GPI G6 OG M1 M8 GNG G4 GLOG Golgi O linked manosylation I sec Kre2p ktr1p ktr3p complex, no gene assigned.
- 0.179919 GDP-alpha-D-mannose + dummyER_DSB_GPI_G6_OG_M1_M8_GNG_G4_GOG_G1 → 0.179919 GDP + dummyER_DSB_GPI_G6_OG_M1_M8_GNG_G4_GOG_G2 in the Golgi. dummyER DSB GPI G6 OG M1 M8 GNG G4 GLOG Golgi O linked manosylation II sec Mnn1p complex, no gene assigned.
- dummyER_DSB_GPI_G6_OG_M1_M8_GNG_G4_GOG_G2 → dummyER_DSB_GPI_G6_OG_M1_M8_GNG_G4_GOG_G2_mature in the Golgi. dummyER_DSB_GPI_G6_OG_M1_M8_GNG_G4_GOG_G2 Mature, no gene assigned.
- Inulinase_misfolding → Inulinase_subunit in the cytoplasm. Inulinase_degradation_misfolding_c, no gene assigned.
- 700 H2O + 700 ATP + Inulinase_subunit → 700 H+ + 700 phosphate + 17 L-glutamate + 6 L-methionine + 27 L-alanine + 17 L-glutamine + 700 ADP + 41 L-aspartate + 40 L-glycine + 12 L-arginine + 50 L-asparagine + 54 L-serine + L-cysteine + 13 L-histidine + 21 L-isoleucine + 26 L-proline + 39 L-threonine + 15 L-tryptophan + 31 L-tyrosine + 33 L-leucine + 23 L-lysine + 36 L-phenylalanine + 38 L-valine in the cytoplasm. r_Inulinase_subunit_degradation, no gene assigned.
- 12 GDP-alpha-D-mannose + Inulinase_OG_M1_M8 → 12 GDP + Inulinase_OG_M1_M8_GNG_G1 in the Golgi. Inulinase OG M1 M8 GLNG Golgi N linked glycosylation I sec Och1p complex, no gene assigned.
- 108 GDP-alpha-D-mannose + Inulinase_OG_M1_M8_GNG_G1 → 108 GDP + Inulinase_OG_M1_M8_GNG_G2 in the Golgi. Inulinase OG M1 M8 GLNG Golgi N linked glycosylation II sec MPOLI complex, no gene assigned.
- 360 GDP-alpha-D-mannose + Inulinase_OG_M1_M8_GNG_G2 → 360 GDP + Inulinase_OG_M1_M8_GNG_G3 in the Golgi. Inulinase OG M1 M8 GLNG Golgi N linked glycosylation III sec MPoLII complex, no gene assigned.
- 12 GDP-alpha-D-mannose + Inulinase_OG_M1_M8_GNG_G3 → 12 GDP + Inulinase_OG_M1_M8_GNG_G4 in the Golgi. Inulinase OG M1 M8 GLNG Golgi N linked glycosylation II sec Mnn1p Mnn2p Mnn5p complex, no gene assigned.
- 3 GDP-alpha-D-mannose + Inulinase_OG_M1_M8_GNG_G4 → 3 GDP + Inulinase_OG_M1_M8_GNG_G4_GOG_G1 in the Golgi. Inulinase OG M1 M8 GNG G4 GLOG Golgi O linked manosylation I sec Kre2p ktr1p ktr3p complex, no gene assigned.
- 2 GDP-alpha-D-mannose + Inulinase_OG_M1_M8_GNG_G4_GOG_G1 → 2 GDP + Inulinase_OG_M1_M8_GNG_G4_GOG_G2 in the Golgi. Inulinase OG M1 M8 GNG G4 GLOG Golgi O linked manosylation II sec Mnn1p complex, no gene assigned.
- Inulinase_OG_M1_M8_GNG_G4_GOG_G2 → Inulinase_OG_M1_M8_GNG_G4_GOG_G2_mature in the Golgi. Inulinase_OG_M1_M8_GNG_G4_GOG_G2 Mature, no gene assigned.
- 22 H2O + 22 ATP + Inulinase_sp → 22 H+ + 22 phosphate + L-methionine + 3 L-alanine + 22 ADP + L-glycine + 3 L-serine + L-proline + L-tyrosine + 5 L-leucine + L-lysine + L-valine in the cytoplasm. r_Inulinase_SP_degradation, no gene assigned.
- H2O + 4-diphospho-1D-myo-inositol pentakisphosphate → 2 H+ + phosphate + myo-inositol hexakisphosphate in the cytoplasm. 4PP-IP5 depyrophosphorylation to IP6, encoded by VIP1 [YLR410W].
- 2 H+ + phosphate + myo-inositol hexakisphosphate → H2O + 4-diphospho-1D-myo-inositol pentakisphosphate in the cytoplasm. 4PP-IP5 depyrophosphorylation to IP6, encoded by VIP1 [YLR410W].
- H2O + 4-diphospho-1D-myo-inositol pentakisphosphate → 2 H+ + phosphate + myo-inositol hexakisphosphate in the cytoplasm. 4PP-IP5 depyrophosphorylation to IP6, encoded by DDP1 [YOR163W].
- 2 H+ + phosphate + myo-inositol hexakisphosphate → H2O + 4-diphospho-1D-myo-inositol pentakisphosphate in the cytoplasm. 4PP-IP5 depyrophosphorylation to IP6, encoded by DDP1 [YOR163W].
- 2 H+ + 4-diphospho-1D-myo-inositol pentakisphosphate + ATP → H2O + 4,5-bis(diphospho)-1D-myo-inositol tetrakisphosphate + ADP in the cytoplasm. 4PP-IP5 pyrophosphorylation to 4,5-PP2-IP4, encoded by KCS1 [YDR017C].
- H2O + 4,5-bis(diphospho)-1D-myo-inositol tetrakisphosphate → 2 H+ + phosphate + 5-diphospho-1D-myo-inositol pentakisphosphate in the cytoplasm. 5PP-IP5 pyrophosphorylation to 4,5-PP2-IP4, encoded by VIP1 [YLR410W].
- H2O + 5-diphospho-1D-myo-inositol pentakisphosphate → 2 H+ + phosphate + myo-inositol hexakisphosphate in the cytoplasm. 5-diphosphoinositol-1,2,3,4,6-pentakisphosphate diphosphohydrolase, encoded by DDP1 [YOR163W].
- H+ + myo-inositol hexakisphosphate + ATP → ADP + 5-diphospho-1D-myo-inositol pentakisphosphate in the cytoplasm. 5-diphosphoinositol-1,2,3,4,6-pentakisphosphate synthase, encoded by KCS1 [YDR017C].
- 2 H+ + phosphate + 5-diphospho-1D-myo-inositol pentakisphosphate → H2O + 4,5-bis(diphospho)-1D-myo-inositol tetrakisphosphate in the cytoplasm. 5PP-IP5 pyrophosphorylation to 4,5-PP2-IP4, encoded by VIP1 [YLR410W].
- 2 H+ + phosphate + 5-diphospho-1D-myo-inositol pentakisphosphate → H2O + 5,6-bis(diphospho)-1D-myo-inositol tetrakisphosphate in the cytoplasm. 5PP-IP5 pyrophosphorylation to 5,6-PP2-IP4, encoded by VIP1 [YLR410W].
- H2O + 5,6-bis(diphospho)-1D-myo-inositol tetrakisphosphate → 2 H+ + phosphate + 5-diphospho-1D-myo-inositol pentakisphosphate in the cytoplasm. 5PP-IP5 pyrophosphorylation to 5,6-PP2-IP4, encoded by VIP1 [YLR410W].
- 3 H2O + 5,6-bis(diphospho)-1D-myo-inositol tetrakisphosphate → 6 H+ + 3 phosphate + myo-inositol 1,3,4,5,6-pentakisphosphate in the cytoplasm. diphosphoinositol-1,3,4,6-tetrakisphosphate diphosphohydrolase, encoded by DDP1 [YOR163W].
- 5 H+ + 2 phosphate + ATP + myo-inositol 1,3,4,5,6-pentakisphosphate → 2 H2O + ADP + 5,6-bis(diphospho)-1D-myo-inositol tetrakisphosphate in the cytoplasm. diphosphoinositol-1,3,4,6-tetrakisphosphate synthase, encoded by KCS1 [YDR017C].
- 2 H+ + phosphate + myo-inositol hexakisphosphate → H2O + 6-diphospho-1D-myo-inositol pentakisphosphate in the cytoplasm. 6PP-IP5 depyrophosphorylation to IP6, encoded by VIP1 [YLR410W].
- H2O + 6-diphospho-1D-myo-inositol pentakisphosphate → 2 H+ + phosphate + myo-inositol hexakisphosphate in the cytoplasm. 6PP-IP5 depyrophosphorylation to IP6, encoded by VIP1 [YLR410W].
- 2 H+ + phosphate + myo-inositol hexakisphosphate → H2O + 6-diphospho-1D-myo-inositol pentakisphosphate in the cytoplasm. 6PP-IP5 depyrophosphorylation to IP6, encoded by DDP1 [YOR163W].
- H2O + 6-diphospho-1D-myo-inositol pentakisphosphate → 2 H+ + phosphate + myo-inositol hexakisphosphate in the cytoplasm. 6PP-IP5 depyrophosphorylation to IP6, encoded by DDP1 [YOR163W].
- 2 H+ + ATP + 6-diphospho-1D-myo-inositol pentakisphosphate → H2O + ADP + 5,6-bis(diphospho)-1D-myo-inositol tetrakisphosphate in the cytoplasm. 6PP-IP5 pyrophosphorylation to 5,6-PP2-IP4, encoded by KCS1 [YDR017C].
- farnesyl diphosphate + isopentenyl diphosphate → diphosphate + geranylgeranyl diphosphate in the lipid particle. cis-prenyltransferase step 01, encoded by RER2 [YBR002C].
- geranylgeranyl diphosphate + isopentenyl diphosphate → diphosphate + pentaprenyl diphosphate in the lipid particle. cis-prenyltransferase step 02, encoded by RER2 [YBR002C].
- isopentenyl diphosphate + pentaprenyl diphosphate → diphosphate + hexaprenyl diphosphate in the lipid particle. cis-prenyltransferase step 03, encoded by RER2 [YBR002C].
- isopentenyl diphosphate + hexaprenyl diphosphate → diphosphate + heptaprenyl diphosphate in the lipid particle. cis-prenyltransferase step 04, encoded by RER2 [YBR002C].
- isopentenyl diphosphate + heptaprenyl diphosphate → diphosphate + octaprenyl diphosphate in the lipid particle. cis-prenyltransferase step 05, encoded by RER2 [YBR002C].
- isopentenyl diphosphate + octaprenyl diphosphate → diphosphate + nonaprenyl diphosphate in the lipid particle. cis-prenyltransferase step 06, encoded by RER2 [YBR002C].
- isopentenyl diphosphate + nonaprenyl diphosphate → diphosphate + decaprenyl diphosphate in the lipid particle. cis-prenyltransferase step 07, encoded by RER2 [YBR002C].
- isopentenyl diphosphate + decaprenyl diphosphate → diphosphate + undecaprenyl diphosphate in the lipid particle. cis-prenyltransferase step 08, encoded by RER2 [YBR002C].
- isopentenyl diphosphate + undecaprenyl diphosphate → diphosphate + dodecaprenyl diphosphate in the lipid particle. cis-prenyltransferase step 09, encoded by RER2 [YBR002C].
- isopentenyl diphosphate + dodecaprenyl diphosphate → diphosphate + tridecaprenyl diphosphate in the lipid particle. cis-prenyltransferase step 10, encoded by RER2 [YBR002C].
- isopentenyl diphosphate + tridecaprenyl diphosphate → diphosphate + tetradecaprenyl diphosphate in the lipid particle. cis-prenyltransferase step 11, encoded by RER2 [YBR002C].
- isopentenyl diphosphate + tetradecaprenyl diphosphate → diphosphate + pentadecaprenyl diphosphate in the lipid particle. cis-prenyltransferase step 12, encoded by RER2 [YBR002C].
- isopentenyl diphosphate + pentadecaprenyl diphosphate → diphosphate + hexadecaprenyl diphosphate in the lipid particle. cis-prenyltransferase step 13, encoded by RER2 [YBR002C].
- isopentenyl diphosphate + hexadecaprenyl diphosphate → diphosphate + heptadecaprenyl diphosphate in the lipid particle. cis-prenyltransferase step 14, encoded by RER2 [YBR002C].
- diphosphate + heptadecaprenyl diphosphate → isopentenyl diphosphate + hexadecaprenyl diphosphate in the lipid particle. cis-prenyltransferase step 14, encoded by RER2 [YBR002C].
- isopentenyl diphosphate + hexadecaprenyl diphosphate → diphosphate + heptadecaprenyl diphosphate in the lipid particle. cis-prenyltransferase step 14, encoded by SRT1 [YMR101C].
- diphosphate + heptadecaprenyl diphosphate → isopentenyl diphosphate + hexadecaprenyl diphosphate in the lipid particle. cis-prenyltransferase step 14, encoded by SRT1 [YMR101C].
- farnesyl diphosphate + isopentenyl diphosphate → diphosphate + geranylgeranyl diphosphate in the lipid particle. cis-prenyltransferase step 01, encoded by SRT1 [YMR101C].
- geranylgeranyl diphosphate + isopentenyl diphosphate → diphosphate + pentaprenyl diphosphate in the lipid particle. cis-prenyltransferase step 02, encoded by SRT1 [YMR101C].
- isopentenyl diphosphate + pentaprenyl diphosphate → diphosphate + hexaprenyl diphosphate in the lipid particle. cis-prenyltransferase step 03, encoded by SRT1 [YMR101C].
- isopentenyl diphosphate + hexaprenyl diphosphate → diphosphate + heptaprenyl diphosphate in the lipid particle. cis-prenyltransferase step 04, encoded by SRT1 [YMR101C].
- isopentenyl diphosphate + heptaprenyl diphosphate → diphosphate + octaprenyl diphosphate in the lipid particle. cis-prenyltransferase step 05, encoded by SRT1 [YMR101C].
- isopentenyl diphosphate + octaprenyl diphosphate → diphosphate + nonaprenyl diphosphate in the lipid particle. cis-prenyltransferase step 06, encoded by SRT1 [YMR101C].
- isopentenyl diphosphate + nonaprenyl diphosphate → diphosphate + decaprenyl diphosphate in the lipid particle. cis-prenyltransferase step 07, encoded by SRT1 [YMR101C].
- isopentenyl diphosphate + decaprenyl diphosphate → diphosphate + undecaprenyl diphosphate in the lipid particle. cis-prenyltransferase step 08, encoded by SRT1 [YMR101C].
- isopentenyl diphosphate + undecaprenyl diphosphate → diphosphate + dodecaprenyl diphosphate in the lipid particle. cis-prenyltransferase step 09, encoded by SRT1 [YMR101C].
- isopentenyl diphosphate + dodecaprenyl diphosphate → diphosphate + tridecaprenyl diphosphate in the lipid particle. cis-prenyltransferase step 10, encoded by SRT1 [YMR101C].
- isopentenyl diphosphate + tridecaprenyl diphosphate → diphosphate + tetradecaprenyl diphosphate in the lipid particle. cis-prenyltransferase step 11, encoded by SRT1 [YMR101C].
- isopentenyl diphosphate + tetradecaprenyl diphosphate → diphosphate + pentadecaprenyl diphosphate in the lipid particle. cis-prenyltransferase step 12, encoded by SRT1 [YMR101C].
- isopentenyl diphosphate + pentadecaprenyl diphosphate → diphosphate + hexadecaprenyl diphosphate in the lipid particle. cis-prenyltransferase step 13, encoded by SRT1 [YMR101C].
- isopentenyl diphosphate + heptadecaprenyl diphosphate → diphosphate + octadecaprenyl diphosphate in the lipid particle. cis-prenyltransferase step 15, encoded by RER2 [YBR002C].
- diphosphate + octadecaprenyl diphosphate → isopentenyl diphosphate + heptadecaprenyl diphosphate in the lipid particle. cis-prenyltransferase step 15, encoded by RER2 [YBR002C].
- isopentenyl diphosphate + heptadecaprenyl diphosphate → diphosphate + octadecaprenyl diphosphate in the lipid particle. cis-prenyltransferase step 15, encoded by SRT1 [YMR101C].
- diphosphate + octadecaprenyl diphosphate → isopentenyl diphosphate + heptadecaprenyl diphosphate in the lipid particle. cis-prenyltransferase step 15, encoded by SRT1 [YMR101C].
- isopentenyl diphosphate + octadecaprenyl diphosphate → diphosphate + nonadecaprenyl diphosphate in the lipid particle. cis-prenyltransferase step 16, encoded by RER2 [YBR002C].
- isopentenyl diphosphate + nonadecaprenyl diphosphate → diphosphate + icosaprenyl diphosphate in the lipid particle. cis-prenyltransferase step 17, encoded by RER2 [YBR002C].
- isopentenyl diphosphate + icosaprenyl diphosphate → diphosphate + henicosaprenyl diphosphate in the lipid particle. cis-prenyltransferase step 18, encoded by RER2 [YBR002C].
- isopentenyl diphosphate + henicosaprenyl diphosphate → diphosphate + docosaprenyl diphosphate in the lipid particle. cis-prenyltransferase step 19, encoded by RER2 [YBR002C].
- isopentenyl diphosphate + henicosaprenyl diphosphate → diphosphate + docosaprenyl diphosphate in the lipid particle. cis-prenyltransferase step 19, encoded by SRT1 [YMR101C].
- isopentenyl diphosphate + icosaprenyl diphosphate → diphosphate + henicosaprenyl diphosphate in the lipid particle. cis-prenyltransferase step 18, encoded by SRT1 [YMR101C].
- isopentenyl diphosphate + nonadecaprenyl diphosphate → diphosphate + icosaprenyl diphosphate in the lipid particle. cis-prenyltransferase step 17, encoded by SRT1 [YMR101C].
- isopentenyl diphosphate + octadecaprenyl diphosphate → diphosphate + nonadecaprenyl diphosphate in the lipid particle. cis-prenyltransferase step 16, encoded by SRT1 [YMR101C].
- FAD + glycerol 3-phosphate → FADH2 + dihydroxyacetone phosphate in the mitochondrion. glycerol-3-phosphate dehydrogenase (fad), encoded by GUT2 [YIL155C].
- H+ + NADH + dihydroxyacetone phosphate → NAD + glycerol 3-phosphate in the mitochondrion. glycerol-3-phosphate dehydrogenase (NAD), encoded by GPD2 [YOL059W].
- hydrogen peroxide + TRX1 → 2 H2O + TRX1 disulphide in the mitochondrion. hydrogen peroxide reductase (thioredoxin), encoded by PRX1 [YBL064C] and TRX3 [YCR083W].
- H+ + NADPH + TRX1 disulphide → NADP(+) + TRX1 in the mitochondrion. thioredoxin reductase (NADPH), encoded by TRX3 [YCR083W] and TRR2 [YHR106W].
- H+ + NADPH + TRX1 disulphide → NADP(+) + TRX1 in the mitochondrion. thioredoxin reductase (NADPH), encoded by TRX3 [YCR083W] and GLR1 [YPL091W].
- isocitrate + NADP(+) → 2-oxoglutarate + CO2 + NADPH in the peroxisome. isocitrate dehydrogenase (NADP+), peroxisomal, encoded by IDP3 [YNL009W].